Mergem of  translated to metanetx (mergem v1.1.0) (natJimenez/eukaryo_methods): Arg/N-end rule pathway (eukaryotic)
Organism: an organism or community that the file does not name
10 reactions and 10 genes.

- an N-terminal-L-methionyl-L-asparaginyl-[protein] + acetyl-CoA → an N-terminal-Nα-acetyl-L-methionyl-L-asparaginyl-[protein] + coenzyme A + H+ in the cytosol. N-terminal methionine Nα-acetyltransferase, encoded by gp_EGV__NINE____FIVE____THREE____NINE____ZERO______FOUR____SIX______ONE__.
- an N-terminal-Nα-acetyl-L-methionyl-L-asparaginyl-[protein] + H2O → an N-terminal asparaginyl-[protein] + N-acetyl-L-methionine in the cytosol. Nα-acetyl-L-methionine-peptidase, encoded by gp_EGW__ZERO____EIGHT____NINE____THREE____FOUR______FOUR____SIX______ONE__.
- an N-terminal asparaginyl-[protein] + H2O → an N-terminal L-aspartyl-[protein] + ammonium in the cytosol. protein N-terminal asparagine amidohydrolase, encoded by gp_EGV__NINE____THREE____ZERO____ZERO____FOUR______FOUR____SIX______ONE__.
- an L-arginyl-[tRNAArg] + an N-terminal L-aspartyl-[protein] → a tRNAArg + an N-terminal L-arginiyl-L-aspartyl-[protein] + H+ in the cytosol. arginyl-tRNA--protein transferase, encoded by gp_EGW__ONE____ONE____SIX____NINE____SIX______FOUR____SIX______ONE__.
- an N-terminal-L-methionyl-L-glutaminyl-[protein] + acetyl-CoA → an N-terminal Nα-acetyl-L-methionyl-L-glutaminyl-[protein] + coenzyme A + H+ in the cytosol. N-terminal methionine Nα-acetyltransferase, encoded by gp_EGV__NINE____FIVE____THREE____NINE____ZERO______FOUR____SIX______ONE__.
- an N-terminal Nα-acetyl-L-methionyl-L-glutaminyl-[protein] + H2O → an N-terminal L-glutaminyl-[protein] + N-acetyl-L-methionine in the cytosol. Nα-acetyl-L-methionine-peptidase, encoded by gp_EGW__ZERO____EIGHT____NINE____THREE____FOUR______FOUR____SIX______ONE__.
- an N-terminal-L-methionyl-L-cysteinyl-[protein] + H2O → an N-terminal L-cysteinyl-[protein] + L-methionine in the cytosol. methionine aminopeptidase, encoded by gp_EGW__ONE____FIVE____TWO____EIGHT____NINE______FOUR____SIX______ONE__ or gp_EGW__ZERO____ZERO____SIX____SEVEN____ONE______FOUR____SIX______ONE__ or gp_EGV__NINE____FIVE____SIX____SEVEN____TWO______FOUR____SIX______ONE__ or gp_EGW__ONE____TWO____FOUR____FOUR____ZERO______FOUR____SIX______ONE__ or gp_EGV__NINE____THREE____THREE____THREE____EIGHT______FOUR____SIX______ONE__ or gp_EGW__ZERO____EIGHT____THREE____NINE____ONE______FOUR____SIX______ONE__.
- an L-arginyl-[tRNAArg] + an N-terminal L-glutamyl-[protein] → a tRNAArg + an N-terminal L-arginiyl-L-glutamyl-[protein] + H+ in the cytosol. arginyl-tRNA--protein transferase, encoded by gp_EGW__ONE____ONE____SIX____NINE____SIX______FOUR____SIX______ONE__.
- an L-arginyl-[tRNAArg] + an N-terminal 3-sulfino-L-alanyl-[protein] → a tRNAArg + an N-terminal L-arginiyl-3-sulfino-L-alanyl-[protein] + H+ in the cytosol. arginyl-tRNA--protein transferase, encoded by gp_EGW__ONE____ONE____SIX____NINE____SIX______FOUR____SIX______ONE__.
- an L-arginyl-[tRNAArg] + an N-terminal 3-sulfo-L-alanyl-[protein] → a tRNAArg + an N-terminal L-arginiyl-3-sulfo-L-alanyl-[protein] + H+ in the cytosol. arginyl-tRNA--protein transferase, encoded by gp_EGW__ONE____ONE____SIX____NINE____SIX______FOUR____SIX______ONE__.

Genes: gp_EGV__NINE____THREE____ZERO____ZERO____FOUR______FOUR____SIX______ONE__, gp_EGV__NINE____FIVE____THREE____NINE____ZERO______FOUR____SIX______ONE__, gp_EGW__ONE____FIVE____TWO____EIGHT____NINE______FOUR____SIX______ONE__, gp_EGW__ZERO____ZERO____SIX____SEVEN____ONE______FOUR____SIX______ONE__, gp_EGV__NINE____FIVE____SIX____SEVEN____TWO______FOUR____SIX______ONE__, gp_EGW__ONE____TWO____FOUR____FOUR____ZERO______FOUR____SIX______ONE__, gp_EGV__NINE____THREE____THREE____THREE____EIGHT______FOUR____SIX______ONE__, gp_EGW__ZERO____EIGHT____THREE____NINE____ONE______FOUR____SIX______ONE__, gp_EGW__ONE____ONE____SIX____NINE____SIX______FOUR____SIX______ONE__, gp_EGW__ZERO____EIGHT____NINE____THREE____FOUR______FOUR____SIX______ONE__